Reactions with no subsystem in an organism or community that the file does not name (part 1 of 10)
Subsystem of Metamodel_130_non_blocked (migp11/consistency-analysis), a genome-scale metabolic model of an organism or community that the file does not name. It holds 568 reactions.

1. Ferrocytochrome-c:oxygen oxidoreductase (rxn00058), EC 1.7.2.1, 1.9.3.1
   4 Cytochrome c2+ + 4 H+ + O2 ⇌ 4 Cytochrome c3+ + 2 H2O  (cytosol)

2. NADH:hydrogen-peroxide oxidoreductase (rxn00066), EC 1.11.1.1
   NADH + H+ + H2O2 → NAD + 2 H2O  (cytosol)

3. N-(omega)-Hydroxyarginine,NADPH:oxygen oxidoreductase (rxn00082), EC 1.14.13.39
   NADPH + 2 N-(omega)-Hydroxyarginine + O2 ⇌ 2 NO + 3 H+ + NADP + 2 Citrulline  (cytosol)

4. nitric oxide, NAD(P)H2:oxygen oxidoreductase (rxn03990), EC 1.14.12.17
   2 NO + NADH + 2 O2 ⇌ NAD + H+ + 2 Nitrate  (cytosol)

5. nitric oxide, NADPH2:oxygen oxidoreductase (rxn03991), EC 1.14.12.17
   2 NO + NADPH + 2 O2 ⇌ NADP + H+ + 2 Nitrate  (cytosol)

6. Uridine triphosphate:AMP phosphotransferase (rxn00118), EC 2.7.4.10
   UTP + AMP ⇌ ADP + UDP  (cytosol)

7. Adenosine 3',5'-bisphosphate 3'(2')-phosphohydrolase (rxn00137), EC 3.1.3.7
   H2O + Adenosine 3-5-bisphosphate → Phosphate + H+ + AMP  (cytosol)

8. Acetamide amidohydrolase (rxn00231), EC 3.5.1.4
   Acetamide + H2O → Acetate + NH3  (cytosol)

9. Citrate oxaloacetate-lyase ((pro-3S)-CH2COO- -->acetate) (rxn00265), EC 4.1.3.6
   Citrate ⇌ Acetate + Oxaloacetate  (cytosol)

10. cysteine synthase (Thiosulfate) (rxn05733), EC 2.5.1.47, 2.5.1.49
   O-Acetyl-L-serine + trdrd + H2S2O3 ⇌ Sulfite + trdox + L-Cysteine + Acetate  (cytosol)

11. Hydrogen-sulfide:ferredoxin oxidoreductase (rxn05902), EC 1.8.7.1
   H2S + 3 Oxidizedferredoxin + 3 H2O ⇌ Sulfite + 3 Reducedferredoxin + 7 H+  (cytosol)

12. Ferredoxin:NADP+ oxidoreductase (rxn05937), EC 1.18.1.2
   Reducedferredoxin + NADP + H+ ⇌ Oxidizedferredoxin + NADPH  (cytosol)

13. rxn05938, EC 1.2.7.1
   Acetyl-CoA + H+ + Reducedferredoxin + CO2 ⇌ Oxidizedferredoxin + CoA + Pyruvate  (cytosol)

14. 2-Acetolactate pyruvate-lyase (carboxylating) (rxn02185), EC 2.2.1.6
   TPP + ALCTT ⇌ 2-Hydroxyethyl-ThPP + Pyruvate  (cytosol)

15. D-Amino acid dehydrogenase (rxn08291), EC 1.4.99.1
   D-Alanine + H2O + FAD ⇌ NH3 + Pyruvate + FADH2  (cytosol)

16. L-Lactate dehydrogenase (ubiquinone) (rxn08792), EC 1.1.2.3
   L-Lactate + Ubiquinone-8 ⇌ Ubiquinol-8 + Pyruvate  (cytosol)

17. (S)-2-Aceto-2-hydroxybutanoate pyruvate-lyase (carboxylating) (rxn03194), EC 2.2.1.6
   2-Hydroxyethyl-ThPP + 2-Oxobutyrate ⇌ TPP + 2-Aceto-2-hydroxybutanoate  (cytosol)

18. Biomass (bio00016)
   4.90725e-06 Tetrahydrofolate + 4.52899e-06 CTP + 4.75692e-06 5-Methyltetrahydrofolate + 5.57414e-05 K+ + 0.5 Protein + 1.11259e-05 Dianteisoheptadecanoylphosphatidylglycerol + 0.025 DNA + 3.15338e-05 Peptidoglycan polymer (n subunits) + 3.45066e-05 Cu2+ + 2.84544e-06 CoA + 3.34448e-05 Zn2+ + 1.37677e-06 Calomide + 5.4484e-06 S-Adenosyl-L-methionine + 5.78168e-06 Riboflavin + 4.61553e-06 10-Formyltetrahydrofolate + 6.76407e-05 Bactoprenyl diphosphate + 1.11259e-05 Diisoheptadecanoylphosphatidylglycerol + 6.75128e-06 CMP + 5.92698e-06 Isoheptadecanoylcardiolipin (B. subtilis) + 3.54057e-06 Heme + 7.10429e-06 GSH + 5.42123e-06 CDP + 2.77639e-06 FAD + 6.00528e-06 GMP + 5.13927e-06 TPP + 0.05 mRNA + 3.09674e-06 2-Demethylmenaquinone 8 + 2.99437e-06 Ubiquinone-8 + 3.88199e-05 fe3 + 5.43478e-05 Ca2+ + 1.15902e-05 Dianteisoheptadecanoylphosphatidylethanolamine + 8.83704e-06 Pyridoxal phosphate + 3.03619e-06 Menaquinone 8 + 2.26449e-05 Sulfate + 1.46886e-05 Spermidine + 40 ATP + 1.15902e-05 Diisoheptadecanoylphosphatidylethanolamine + 5.92698e-06 Anteisoheptadecanoylcardiolipin (B. subtilis) + 2.41546e-05 Putrescine + 3.28386e-06 NAD + 4.92951e-06 GDP + 1.0725e-05 Phosphatidylglycerol dioctadecanoyl + 3.95257e-05 Mn2+ + 2.39418e-06 Siroheme + 5.69995e-06 Stearoylcardiolipin (B. subtilis) + 3.6846e-05 Co2+ + 6.08939e-06 ACP + 1.23518e-05 PPi + 1.11557e-05 phosphatidylethanolamine dioctadecanoyl + 6.21118e-05 Cl- + 1.49844e-05 core oligosaccharide lipid A + 3.88199e-05 Fe2+ + 2.93376e-06 NADP + 4.1806e-06 GTP + 9.05797e-05 Mg + 6.28299e-06 AMP + 40 H2O → 3.15338e-05 Peptidoglycan polymer (n-1 subunits) + 6.08939e-06 apo-ACP + 1.37677e-06 Cobinamide + 40 Phosphate + Biomass + 40 H+ + 40 ADP + 1.37677e-06 Dimethylbenzimidazole  (cytosol)

19. Teichoic acid (unsubstituted) export (rxn10194), EC 3.6.3.40
   Prenol-45n teichoic acid + Peptidoglycan polymer (n-1 subunits) ⇌ glycerol teichoic acid (n=45), linked, unsubstituted + Undecaprenylphosphate  (cytosol)

20. Teichoic acid (glucose substituted) export (rxn10195), EC 3.6.3.40
   Peptidoglycan polymer (n-1 subunits) + Prenol-45n teichoic acid-glucose substituted ⇌ glycerol teichoic acid (n=45), linked, glucose substituted + Undecaprenylphosphate  (cytosol)

21. Teichoic acid (D-alanine substituted) export (rxn10196), EC 3.6.3.40
   Peptidoglycan polymer (n-1 subunits) + Prenol-45n teichoic acid-alanine substituted ⇌ glycerol teichoic acid (n=45), linked, D-ala substituted + Undecaprenylphosphate  (cytosol)

22. Biomass (bio00017)
   9.92063e-05 Mg + 5.37461e-06 Tetrahydrofolate + 1.54653e-06 Stearoyllipoteichoic acid (n=24), linked, glucose substituted + 5.20996e-06 5-Methyltetrahydrofolate + 1.42401e-05 Bactoprenyl diphosphate + 1.57353e-06 glycerol teichoic acid (n=45), linked, unsubstituted + 6.6387e-06 Peptidoglycan polymer (n subunits) + 0.025 DNA + 3.11643e-06 CoA + 1.39031e-06 Isoheptadecanoyllipoteichoic acid (n=24), linked, N-acetyl-D-glucosamine + 3.663e-05 Zn2+ + 6.33232e-06 Riboflavin + 5.9673e-06 S-Adenosyl-L-methionine + 2.84803e-06 Stearoyllipoteichoic acid (n=24), linked, unsubstituted + 5.0551e-06 10-Formyltetrahydrofolate + 0.5 Protein + 1.38621e-06 Stearoyllipoteichoic acid (n=24), linked, N-acetyl-D-glucosamine + 5.39898e-06 GDP + 4.96032e-06 CTP + 8.89047e-06 Isoheptadecanoylcardiolipin (B. subtilis) + 7.78089e-06 GSH + 3.87777e-06 Heme + 5.93754e-06 CDP + 2.8654e-06 Isoheptadecanoyllipoteichoic acid (n=24), linked, unsubstituted + 2.6455e-05 Putrescine + 5.62873e-06 TPP + 2.08988e-06 Isoheptadecanoyllipoteichoic acid (n=24), linked, D-alanine substituted + 1.55164e-06 Isoheptadecanoyllipoteichoic acid (n=24), linked, glucose substituted + 3.04081e-06 FAD + 3.39167e-06 2-Demethylmenaquinone 8 + 4.2517e-05 fe3 + 2.08063e-06 Stearoyllipoteichoic acid (n=24), linked, D-alanine substituted + 5.95238e-05 Ca2+ + 1.73853e-05 Dianteisoheptadecanoylphosphatidylethanolamine + 9.67867e-06 Pyridoxal phosphate + 3.32535e-06 Menaquinone 8 + 9.86497e-07 tcam + 2.48016e-05 Sulfate + 8.89047e-06 Anteisoheptadecanoylcardiolipin (B. subtilis) + 40 ATP + 1.73853e-05 Diisoheptadecanoylphosphatidylethanolamine + 1.60875e-05 Spermidine + 6.57722e-06 GMP + 3.5966e-06 NAD + 0.05 mRNA + 7.39426e-06 CMP + 4.329e-05 Mn2+ + 2.62219e-06 Siroheme + 8.54993e-06 Stearoylcardiolipin (B. subtilis) + 2.8654e-06 Anteisoheptadecanoyllipoteichoic acid (n=24), linked, unsubstituted + 1.55164e-06 Anteisoheptadecanoyllipoteichoic acid (n=24), linked, glucose substituted + 4.03551e-05 Co2+ + 6.66933e-06 ACP + 1.39031e-06 Anteisoheptadecanoyllipoteichoic acid (n=24), linked, N-acetyl-D-glucosamine + 1.35281e-05 PPi + 1.67336e-05 phosphatidylethanolamine dioctadecanoyl + 6.80272e-05 Cl- + 8.40653e-07 glycerol teichoic acid (n=45), linked, glucose substituted + 2.08988e-06 Anteisoheptadecanoyllipoteichoic acid (n=24), linked, D-alanine substituted + 4.2517e-05 Fe2+ + 3.21316e-06 NADP + 3.77929e-05 Cu2+ + 4.57875e-06 GTP + 1.13852e-06 glycerol teichoic acid (n=45), linked, D-ala substituted + 6.88137e-06 AMP + 6.10501e-05 K+ + 40 H2O → 1.01914e-05 Peptidoglycan polymer (n-1 subunits) + 6.66933e-06 apo-ACP + 40 Phosphate + 40 H+ + 40 ADP + Biomass  (cytosol)

23. Peptidoglycan subunit synthesis (rxn10199)
   Undecaprenyl-diphospho-N-acetylmuramoyl--N-acetylglucosamine-L-ala-D-glu-meso-2-6-diaminopimeloyl-D-ala-D-ala + Peptidoglycan polymer (n-1 subunits) ⇌ Bactoprenyl diphosphate + Peptidoglycan polymer (n subunits)  (cytosol)

24. Biomass (bio00018)
   5.37461e-06 Tetrahydrofolate + 1.54653e-06 Stearoyllipoteichoic acid (n=24), linked, glucose substituted + 5.20996e-06 5-Methyltetrahydrofolate + 1.42401e-05 Bactoprenyl diphosphate + 1.57353e-06 glycerol teichoic acid (n=45), linked, unsubstituted + 6.6387e-06 Peptidoglycan polymer (n subunits) + 1.77809e-05 Isoheptadecanoylcardiolipin (B. subtilis) + 3.77929e-05 Cu2+ + 3.11643e-06 CoA + 3.663e-05 Zn2+ + 1.39031e-06 Isoheptadecanoyllipoteichoic acid (n=24), linked, N-acetyl-D-glucosamine + 5.9673e-06 S-Adenosyl-L-methionine + 6.33232e-06 Riboflavin + 2.84803e-06 Stearoyllipoteichoic acid (n=24), linked, unsubstituted + 0.5 Protein + 3.87777e-06 Heme + 7.39426e-06 CMP + 4.96032e-06 CTP + 4.03551e-05 Co2+ + 7.78089e-06 GSH + 5.93754e-06 CDP + 2.08988e-06 Isoheptadecanoyllipoteichoic acid (n=24), linked, D-alanine substituted + 2.8654e-06 Isoheptadecanoyllipoteichoic acid (n=24), linked, unsubstituted + 2.6455e-05 Putrescine + 5.62873e-06 TPP + 0.05 mRNA + 1.55164e-06 Isoheptadecanoyllipoteichoic acid (n=24), linked, glucose substituted + 3.04081e-06 FAD + 6.57722e-06 GMP + 3.39167e-06 2-Demethylmenaquinone 8 + 4.2517e-05 fe3 + 2.08063e-06 Stearoyllipoteichoic acid (n=24), linked, D-alanine substituted + 5.95238e-05 Ca2+ + 9.67867e-06 Pyridoxal phosphate + 3.32535e-06 Menaquinone 8 + 9.86497e-07 tcam + 2.48016e-05 Sulfate + 1.60875e-05 Spermidine + 40 ATP + 1.77809e-05 Anteisoheptadecanoylcardiolipin (B. subtilis) + 3.5966e-06 NAD + 5.39898e-06 GDP + 4.329e-05 Mn2+ + 2.62219e-06 Siroheme + 5.0551e-06 10-Formyltetrahydrofolate + 1.70999e-05 Stearoylcardiolipin (B. subtilis) + 2.8654e-06 Anteisoheptadecanoyllipoteichoic acid (n=24), linked, unsubstituted + 1.55164e-06 Anteisoheptadecanoyllipoteichoic acid (n=24), linked, glucose substituted + 6.66933e-06 ACP + 1.39031e-06 Anteisoheptadecanoyllipoteichoic acid (n=24), linked, N-acetyl-D-glucosamine + 9.92063e-05 Mg + 6.10501e-05 K+ + 6.80272e-05 Cl- + 8.40653e-07 glycerol teichoic acid (n=45), linked, glucose substituted + 2.08988e-06 Anteisoheptadecanoyllipoteichoic acid (n=24), linked, D-alanine substituted + 1.38621e-06 Stearoyllipoteichoic acid (n=24), linked, N-acetyl-D-glucosamine + 4.2517e-05 Fe2+ + 3.21316e-06 NADP + 0.025 DNA + 4.57875e-06 GTP + 1.13852e-06 glycerol teichoic acid (n=45), linked, D-ala substituted + 6.88137e-06 AMP + 1.35281e-05 PPi + 40 H2O → 1.01914e-05 Peptidoglycan polymer (n-1 subunits) + 6.66933e-06 apo-ACP + 40 Phosphate + 40 H+ + 40 ADP + Biomass  (cytosol)

25. Biomass (bio00020)
   0.000109649 Mg + 5.94036e-06 Tetrahydrofolate + 5.48246e-06 CTP + 5.75838e-06 5-Methyltetrahydrofolate + 0.5 Protein + 1.66889e-05 Dianteisoheptadecanoylphosphatidylglycerol + 6.6387e-06 Peptidoglycan polymer (n subunits) + 4.17711e-05 Cu2+ + 3.44448e-06 CoA + 1.39031e-06 Isoheptadecanoyllipoteichoic acid (n=24), linked, N-acetyl-D-glucosamine + 4.04858e-05 Zn2+ + 6.99888e-06 Riboflavin + 6.59544e-06 S-Adenosyl-L-methionine + 2.84803e-06 Stearoyllipoteichoic acid (n=24), linked, unsubstituted + 5.58722e-06 10-Formyltetrahydrofolate + 1.42401e-05 Bactoprenyl diphosphate + 1.66889e-05 Diisoheptadecanoylphosphatidylglycerol + 8.17261e-06 CMP + 1.54653e-06 Stearoyllipoteichoic acid (n=24), linked, glucose substituted + 8.89047e-06 Isoheptadecanoylcardiolipin (B. subtilis) + 1.60875e-05 Phosphatidylglycerol dioctadecanoyl + 8.59993e-06 GSH + 6.56254e-06 CDP + 3.36089e-06 FAD + 2.92398e-05 Putrescine + 6.22123e-06 TPP + 1.55164e-06 Anteisoheptadecanoyllipoteichoic acid (n=24), linked, glucose substituted + 1.55164e-06 Isoheptadecanoyllipoteichoic acid (n=24), linked, glucose substituted + 4.69925e-05 fe3 + 2.08063e-06 Stearoyllipoteichoic acid (n=24), linked, D-alanine substituted + 6.57895e-05 Ca2+ + 1.06975e-05 Pyridoxal phosphate + 9.86497e-07 tcam + 2.74123e-05 Sulfate + 8.89047e-06 Anteisoheptadecanoylcardiolipin (B. subtilis) + 40 ATP + 2.8654e-06 Isoheptadecanoyllipoteichoic acid (n=24), linked, unsubstituted + 2.8654e-06 Anteisoheptadecanoyllipoteichoic acid (n=24), linked, unsubstituted + 1.77809e-05 Spermidine + 7.26956e-06 GMP + 3.97519e-06 NAD + 0.05 mRNA + 5.9673e-06 GDP + 4.78469e-05 Mn2+ + 8.54993e-06 Stearoylcardiolipin (B. subtilis) + 4.4603e-05 Co2+ + 7.37137e-06 ACP + 1.39031e-06 Anteisoheptadecanoyllipoteichoic acid (n=24), linked, N-acetyl-D-glucosamine + 2.08988e-06 Isoheptadecanoyllipoteichoic acid (n=24), linked, D-alanine substituted + 1.49522e-05 PPi + 7.5188e-05 Cl- + 8.40653e-07 glycerol teichoic acid (n=45), linked, glucose substituted + 2.08988e-06 Anteisoheptadecanoyllipoteichoic acid (n=24), linked, D-alanine substituted + 1.38621e-06 Stearoyllipoteichoic acid (n=24), linked, N-acetyl-D-glucosamine + 4.69925e-05 Fe2+ + 3.55139e-06 NADP + 0.025 DNA + 5.06073e-06 GTP + 1.57353e-06 glycerol teichoic acid (n=45), linked, unsubstituted + 1.13852e-06 glycerol teichoic acid (n=45), linked, D-ala substituted + 7.60572e-06 AMP + 6.74764e-05 K+ + 40 H2O → 1.01914e-05 Peptidoglycan polymer (n-1 subunits) + 40 Phosphate + Biomass + 40 H+ + 7.37137e-06 apo-ACP + 40 ADP  (cytosol)

26. Biomass (bio00021)
   0.0142796 Mg + 0.00185936 Stearoyllipoteichoic acid (n=24), linked, glucose substituted + 0.00185936 glycerol teichoic acid (n=45), linked, glucose substituted + 0.00185936 Bactoprenyl diphosphate + 0.314298 L-Isoleucine + 0.00185936 Peptidoglycan polymer (n subunits) + 0.0142796 2-Demethylmenaquinone 8 + 0.129053 DL-Tyrosine_C9H11NO3 + 0.18715 L-Proline + 0.00185936 Isoheptadecanoyllipoteichoic acid (n=24), linked, N-acetyl-D-glucosamine + 0.303346 L-Glutamine + 0.13191 2-Amino-4-(methylthio)butyric acid + 0.0142796 Zn2+ + 0.251915 DL-Serine_C3H7NO3 + 0.0142796 Calomide + RNA transcription + 0.0142796 S-Adenosyl-L-methionine + 0.0142796 Riboflavin + Protein biosynthesis + DNA replication + 0.00185936 Stearoyllipoteichoic acid (n=24), linked, N-acetyl-D-glucosamine + 0.00185936 glycerol teichoic acid (n=45), linked, D-ala substituted + 0.0436068 UTP + 0.0403616 CTP + 0.00185936 glycerol teichoic acid (n=45), linked, unsubstituted + 0.017548 Isoheptadecanoylcardiolipin (B. subtilis) + 0.00737784 dCTP + 0.172388 L-Aspartate + 0.0142796 NADP + 0.0142796 FAD + 0.00737784 dGTP + 0.00185936 Isoheptadecanoyllipoteichoic acid (n=24), linked, unsubstituted + 0.00185936 Anteisoheptadecanoyllipoteichoic acid (n=24), linked, glucose substituted + 0.0123285 TTP + 0.00185936 Isoheptadecanoyllipoteichoic acid (n=24), linked, D-alanine substituted + 0.403826 L-Leucine + 0.00185936 Isoheptadecanoyllipoteichoic acid (n=24), linked, glucose substituted + 0.217152 L-Threonine + 0.310965 L-Alanine + 0.172388 L-Asparagine + 0.0142796 fe3 + 0.00185936 Stearoyllipoteichoic acid (n=24), linked, D-alanine substituted + 0.0142796 Ca2+ + 0.0142796 Pyridoxal phosphate + 0.0142796 Menaquinone 8 + 0.00185936 tcam + 0.0142796 Sulfate + 0.0142796 Spermidine + 0.224771 L-Arginine + 0.0661932 L-Cysteine + 0.017548 Anteisoheptadecanoylcardiolipin (B. subtilis) + 0.0142796 NAD + 0.00185936 Stearoyllipoteichoic acid (n=24), linked, unsubstituted + 0.376206 L-Lysine + 40.0531 ATP + 0.0142796 Mn2+ + 0.357634 L-Valine + 0.017548 Stearoylcardiolipin (B. subtilis) + 0.00185936 Anteisoheptadecanoyllipoteichoic acid (n=24), linked, unsubstituted + 0.0142796 Co2+ + 0.00185936 Anteisoheptadecanoyllipoteichoic acid (n=24), linked, N-acetyl-D-glucosamine + 0.0142796 ACP + 0.0142796 Cl- + 0.20477 L-Phenylalanine + 0.00185936 Anteisoheptadecanoyllipoteichoic acid (n=24), linked, D-alanine substituted + 0.0142796 Fe2+ + 0.0142796 Cu2+ + 0.0655116 GTP + 0.0123285 dATP + 0.303346 DL-Glutaminic acid + 0.0633359 alpha-Amino-beta-(3-indolyl)-propionic acid + 35.2379 H2O + 0.095242 L-Histidine + 0.0142796 K+ + 0.475734 Glycine + 0.0142796 CoA → 0.0142796 apo-ACP + 0.0142796 Dimethylbenzimidazole + 0.0142796 Cobinamide + 39.9857 Phosphate + 0.00743743 Peptidoglycan polymer (n-1 subunits) + 40 H+ + 40 ADP + 0.16341 PPi + Biomass  (cytosol)

27. Biomass (bio00022)
   9.4697e-05 Mg + 3.13048e-06 Ubiquinone-8 + 1.11557e-05 phosphatidylethanolamine dioctadecanoyl + 4.97315e-06 5-Methyltetrahydrofolate + 6.76407e-05 Bactoprenyl diphosphate + 1.11259e-05 Dianteisoheptadecanoylphosphatidylglycerol + 5.68182e-05 Ca2+ + 1.15902e-05 Dianteisoheptadecanoylphosphatidylethanolamine + 9.23873e-06 Pyridoxal phosphate + 0.025 DNA + 3.15338e-05 Peptidoglycan polymer (n subunits) + 2.36742e-05 Sulfate + 5.92698e-06 Anteisoheptadecanoylcardiolipin (B. subtilis) + 40 ATP + 3.6075e-05 Cu2+ + 5.13031e-06 Tetrahydrofolate + 1.15902e-05 Diisoheptadecanoylphosphatidylethanolamine + 2.97477e-06 CoA + 1.53563e-05 Spermidine + 2.52525e-05 Putrescine + 3.43312e-06 NAD + 6.04449e-06 Riboflavin + 5.15358e-06 GDP + 1.0725e-05 Phosphatidylglycerol dioctadecanoyl + 5.37288e-06 TPP + 4.13223e-05 Mn2+ + 2.503e-06 Siroheme + 3.4965e-05 Zn2+ + 1.43935e-06 Calomide + 5.69995e-06 Stearoylcardiolipin (B. subtilis) + 5.69606e-06 S-Adenosyl-L-methionine + 3.85208e-05 Co2+ + 4.82532e-06 10-Formyltetrahydrofolate + 0.5 Protein + 6.36618e-06 ACP + 1.49844e-05 core oligosaccharide lipid A + 7.05816e-06 CMP + 1.29132e-05 PPi + 4.05844e-05 fe3 + 4.73485e-06 CTP + 6.49351e-05 Cl- + 5.92698e-06 Isoheptadecanoylcardiolipin (B. subtilis) + 4.05844e-05 Fe2+ + 3.70151e-06 Heme + 1.11259e-05 Diisoheptadecanoylphosphatidylglycerol + 7.42721e-06 GSH + 3.06711e-06 NADP + 5.66765e-06 CDP + 4.37063e-06 GTP + 2.90259e-06 FAD + 6.27825e-06 GMP + 0.05 mRNA + 6.56858e-06 AMP + 5.82751e-05 K+ + 40 H2O → 3.15338e-05 Peptidoglycan polymer (n-1 subunits) + 40 ADP + 40 H+ + 1.43935e-06 Dimethylbenzimidazole + 6.36618e-06 apo-ACP + 1.43935e-06 Cobinamide + 40 Phosphate + Biomass  (cytosol)

28. Biomass (bio00023)
   0.0101968 Tetrahydrofolate + 0.00185936 Stearoyllipoteichoic acid (n=24), linked, glucose substituted + 0.0101968 5-Methyltetrahydrofolate + 0.251915 DL-Serine_C3H7NO3 + 0.00185936 Bactoprenyl diphosphate + 0.303346 DL-Glutaminic acid + 0.314298 L-Isoleucine + 0.00185936 Peptidoglycan polymer (n subunits) + 0.310965 L-Alanine + 0.129053 DL-Tyrosine_C9H11NO3 + 0.0101968 NAD + 0.0101968 Cu2+ + 0.0101968 CoA + 0.00185936 glycerol teichoic acid (n=45), linked, glucose substituted + 0.13191 2-Amino-4-(methylthio)butyric acid + 0.0101968 Zn2+ + 0.00185936 Isoheptadecanoyllipoteichoic acid (n=24), linked, N-acetyl-D-glucosamine + 0.0101968 Riboflavin + 0.0436068 UTP + 0.00748463 dCTP + 35.2379 H2O + 0.0122216 TTP + 0.0101968 Calomide + 0.00185936 Anteisoheptadecanoyllipoteichoic acid (n=24), linked, D-alanine substituted + 0.0101968 S-Adenosyl-L-methionine + Protein biosynthesis + 0.0101968 fe3 + DNA replication + 0.00185936 glycerol teichoic acid (n=45), linked, D-ala substituted + 0.0403616 CTP + 0.00185936 glycerol teichoic acid (n=45), linked, unsubstituted + 0.017548 Isoheptadecanoylcardiolipin (B. subtilis) + 0.0101968 GSH + 0.0101968 Heme + 0.0101968 Ca2+ + 0.172388 L-Aspartate + 0.0101968 FAD + 0.0101968 Mn2+ + 0.00185936 Stearoyllipoteichoic acid (n=24), linked, N-acetyl-D-glucosamine + 0.00748463 dGTP + 0.0101968 Putrescine + 0.0101968 TPP + 0.00185936 Anteisoheptadecanoyllipoteichoic acid (n=24), linked, glucose substituted + 0.403826 L-Leucine + 0.00185936 Isoheptadecanoyllipoteichoic acid (n=24), linked, glucose substituted + 0.217152 L-Threonine + 0.0101968 2-Demethylmenaquinone 8 + 0.172388 L-Asparagine + 0.00185936 Stearoyllipoteichoic acid (n=24), linked, D-alanine substituted + 0.00185936 tcam + 0.0101968 Pyridoxal phosphate + 0.0101968 Menaquinone 8 + 0.0122216 dATP + 0.0101968 Sulfate + 0.0101968 Spermidine + 40.0531 ATP + 0.224771 L-Arginine + 0.00185936 Isoheptadecanoyllipoteichoic acid (n=24), linked, unsubstituted + 0.017548 Anteisoheptadecanoylcardiolipin (B. subtilis) + 0.0101968 ACP + 0.00185936 Stearoyllipoteichoic acid (n=24), linked, unsubstituted + 0.376206 L-Lysine + 0.20477 L-Phenylalanine + 0.0101968 10-Formyltetrahydrofolate + 0.357634 L-Valine + 0.00185936 Anteisoheptadecanoyllipoteichoic acid (n=24), linked, unsubstituted + 0.017548 Stearoylcardiolipin (B. subtilis) + 0.0101968 Co2+ + 0.00185936 Anteisoheptadecanoyllipoteichoic acid (n=24), linked, N-acetyl-D-glucosamine + 0.095242 L-Histidine + 0.00185936 Isoheptadecanoyllipoteichoic acid (n=24), linked, D-alanine substituted + 0.0101968 K+ + 0.0101968 Cl- + 0.303346 L-Glutamine + RNA transcription + 0.0101968 Fe2+ + 0.0101968 NADP + 0.0655116 GTP + 0.18715 L-Proline + 0.0633359 alpha-Amino-beta-(3-indolyl)-propionic acid + 0.0661932 L-Cysteine + 0.0101968 Mg + 0.475734 Glycine → 0.0101968 apo-ACP + 0.00743743 Peptidoglycan polymer (n-1 subunits) + 0.0101968 Dimethylbenzimidazole + 0.0101968 Cobinamide + 39.9898 Phosphate + 40 H+ + 40 ADP + Biomass + 0.16341 PPi  (cytosol)

29. Biomass (bio00025)
   1.38581e-05 PPi + 0.000101626 Mg + 2.54065e-05 Sulfate + 3.35954e-06 Ubiquinone-8 + 5.5057e-06 Tetrahydrofolate + 6.11284e-06 S-Adenosyl-L-methionine + 1.67336e-05 phosphatidylethanolamine dioctadecanoyl + 5.33703e-06 5-Methyltetrahydrofolate + 4.43459e-05 Mn2+ + 5.1784e-06 10-Formyltetrahydrofolate + 6.76407e-05 Bactoprenyl diphosphate + 5.53067e-06 GDP + 0.5 Protein + 6.832e-06 ACP + 40 H2O + 7.57461e-06 CMP + 6.09756e-05 Ca2+ + 3.11497e-06 FAD + 1.73853e-05 Dianteisoheptadecanoylphosphatidylethanolamine + 0.05 mRNA + 6.25391e-05 K+ + 4.3554e-05 fe3 + 5.0813e-06 CTP + 3.87147e-05 Cu2+ + 6.96864e-05 Cl- + 5.76602e-06 TPP + 1.49844e-05 core oligosaccharide lipid A + 3.75235e-05 Zn2+ + 40 ATP + 1.60875e-05 Phosphatidylglycerol dioctadecanoyl + 4.13394e-05 Co2+ + 4.69043e-06 GTP + 2.71003e-05 Putrescine + 1.66889e-05 Diisoheptadecanoylphosphatidylglycerol + 7.97067e-06 GSH + 6.08236e-06 CDP + 0.025 DNA + 3.29153e-06 NADP + 4.3554e-05 Fe2+ + 3.19244e-06 CoA + 3.15338e-05 Peptidoglycan polymer (n subunits) + 1.64799e-05 Spermidine + 6.73764e-06 GMP + 6.48677e-06 Riboflavin + 1.73853e-05 Diisoheptadecanoylphosphatidylethanolamine + 3.68433e-06 NAD + 3.97235e-06 Heme + 7.0492e-06 AMP + 2.68615e-06 Siroheme + 9.91473e-06 Pyridoxal phosphate + 1.66889e-05 Dianteisoheptadecanoylphosphatidylglycerol → Biomass + 6.832e-06 apo-ACP + 40 Phosphate + 40 ADP + 3.15338e-05 Peptidoglycan polymer (n-1 subunits) + 40 H+  (cytosol)

30. Biomass (bio00026)
   5.13031e-06 Tetrahydrofolate + 4.73485e-06 CTP + 4.97315e-06 5-Methyltetrahydrofolate + 0.5 Protein + 6.6387e-06 Peptidoglycan polymer (n subunits) + 3.6075e-05 Cu2+ + 2.97477e-06 CoA + 8.40653e-07 glycerol teichoic acid (n=45), linked, glucose substituted + 3.4965e-05 Zn2+ + 1.39031e-06 Isoheptadecanoyllipoteichoic acid (n=24), linked, N-acetyl-D-glucosamine + 1.43935e-06 Calomide + 5.69606e-06 S-Adenosyl-L-methionine + 6.04449e-06 Riboflavin + 2.84803e-06 Stearoyllipoteichoic acid (n=24), linked, unsubstituted + 4.82532e-06 10-Formyltetrahydrofolate + 1.42401e-05 Bactoprenyl diphosphate + 1.13852e-06 glycerol teichoic acid (n=45), linked, D-ala substituted + 5.15358e-06 GDP + 1.54653e-06 Stearoyllipoteichoic acid (n=24), linked, glucose substituted + 1.57353e-06 glycerol teichoic acid (n=45), linked, unsubstituted + 4.05844e-05 Fe2+ + 3.70151e-06 Heme + 3.06711e-06 NADP + 2.08988e-06 Isoheptadecanoyllipoteichoic acid (n=24), linked, D-alanine substituted + 2.8654e-06 Isoheptadecanoyllipoteichoic acid (n=24), linked, unsubstituted + 6.27825e-06 GMP + 4.37063e-06 GTP + 5.37288e-06 TPP + 0.05 mRNA + 9.23873e-06 Pyridoxal phosphate + 2.90259e-06 FAD + 3.2375e-06 2-Demethylmenaquinone 8 + 3.13048e-06 Ubiquinone-8 + 4.05844e-05 fe3 + 2.08063e-06 Stearoyllipoteichoic acid (n=24), linked, D-alanine substituted + 5.68182e-05 Ca2+ + 3.47705e-05 Dianteisoheptadecanoylphosphatidylethanolamine + 1.55164e-06 Isoheptadecanoyllipoteichoic acid (n=24), linked, glucose substituted + 3.1742e-06 Menaquinone 8 + 9.86497e-07 tcam + 1.53563e-05 Spermidine + 40 ATP + 3.47705e-05 Diisoheptadecanoylphosphatidylethanolamine + 3.43312e-06 NAD + 7.05816e-06 CMP + 4.13223e-05 Mn2+ + 2.503e-06 Siroheme + 2.36742e-05 Sulfate + 2.8654e-06 Anteisoheptadecanoyllipoteichoic acid (n=24), linked, unsubstituted + 1.55164e-06 Anteisoheptadecanoyllipoteichoic acid (n=24), linked, glucose substituted + 3.85208e-05 Co2+ + 6.36618e-06 ACP + 1.39031e-06 Anteisoheptadecanoyllipoteichoic acid (n=24), linked, N-acetyl-D-glucosamine + 9.4697e-05 Mg + 5.82751e-05 K+ + 3.34672e-05 phosphatidylethanolamine dioctadecanoyl + 6.49351e-05 Cl- + 2.08988e-06 Anteisoheptadecanoyllipoteichoic acid (n=24), linked, D-alanine substituted + 1.38621e-06 Stearoyllipoteichoic acid (n=24), linked, N-acetyl-D-glucosamine + 5.66765e-06 CDP + 0.025 DNA + 6.56858e-06 AMP + 1.29132e-05 PPi + 40 H2O → 1.01914e-05 Peptidoglycan polymer (n-1 subunits) + 6.36618e-06 apo-ACP + 1.43935e-06 Cobinamide + 1.43935e-06 Dimethylbenzimidazole + 40 Phosphate + Biomass + 40 H+ + 40 ADP  (cytosol)

31. Biomass (bio00027)
   0.00556904 Mg + 0.129877 CTP + 0.209702 DL-Serine_C3H7NO3 + 0.0290879 Bactoprenyl diphosphate + 0.149341 2-Amino-4-(methylthio)butyric acid + 0.0290879 Peptidoglycan polymer (n subunits) + 0.500058 L-Alanine + 0.0143985 Isoheptadecanoylcardiolipin (B. subtilis) + 0.134251 DL-Tyrosine_C9H11NO3 + 0.00556904 Cu2+ + 0.00556904 NAD + 0.256013 L-Glutamine + 0.282551 L-Isoleucine + 0.00556904 Zn2+ + 0.00556904 Riboflavin + 0.140267 UTP + 0.0138701 dCTP + 0.00962207 TTP + 0.00556904 Calomide + RNA transcription + 0.00556904 S-Adenosyl-L-methionine + Protein biosynthesis + DNA replication + 0.0290879 core oligosaccharide lipid A + 0.00556904 Ca2+ + 0.234679 L-Aspartate + 0.00556904 FAD + 0.234679 L-Asparagine + 0.0138701 dGTP + 0.0143985 Dianteisoheptadecanoylphosphatidylethanolamine + 0.209101 GTP + 0.438657 L-Leucine + 0.00556904 Pyridoxal phosphate + 0.00556904 2-Demethylmenaquinone 8 + 0.00962207 dATP + 0.00556904 fe3 + 0.00556904 Menaquinone 8 + 0.00556904 Sulfate + 0.00556904 Spermidine + 0.288275 L-Arginine + 0.0143985 Anteisoheptadecanoylcardiolipin (B. subtilis) + 0.215426 L-Proline + 0.333546 L-Lysine + 40.1701 ATP + 0.00556904 Mn2+ + 0.411598 L-Valine + 0.0143985 Stearoylcardiolipin (B. subtilis) + 0.00556904 Co2+ + 0.00556904 ACP + 0.0143985 phosphatidylethanolamine dioctadecanoyl + 0.00556904 Cl- + 0.180562 L-Phenylalanine + 0.00556904 Fe2+ + 0.00556904 NADP + 0.256013 DL-Glutaminic acid + 0.0143985 Diisoheptadecanoylphosphatidylethanolamine + 0.0551573 alpha-Amino-beta-(3-indolyl)-propionic acid + 0.0889802 L-Cysteine + 0.246647 L-Threonine + 0.0926226 L-Histidine + 0.00556904 K+ + 0.595803 Glycine + 34.7965 H2O + 0.00556904 CoA → 0.00556904 apo-ACP + 0.0290879 Peptidoglycan polymer (n-1 subunits) + 0.00556904 Dimethylbenzimidazole + 0.00556904 Cobinamide + 39.9944 Phosphate + 40 H+ + 40 ADP + 0.602399 PPi + Biomass  (cytosol)

32. Biomass (bio00028)
   7.22543e-06 AMP + 6.90608e-06 GMP + 3.49162e-06 Menaquinone 8 + 2.60417e-05 Sulfate + 5.91017e-06 TPP + 5.64334e-06 Tetrahydrofolate + 5.20833e-06 CTP + 5.47046e-06 5-Methyltetrahydrofolate + 5.66893e-06 GDP + 6.41026e-05 K+ + 5.30786e-06 10-Formyltetrahydrofolate + 0.5 Protein + 1.68919e-05 Spermidine + 4.46429e-05 fe3 + 1.66889e-05 Dianteisoheptadecanoylphosphatidylglycerol + 40 H2O + 1.49844e-05 core oligosaccharide lipid A + 3.19285e-06 FAD + 3.96825e-05 Cu2+ + 1.73853e-05 Dianteisoheptadecanoylphosphatidylethanolamine + 7.76398e-06 CMP + 1.42045e-05 PPi + 6.23441e-06 CDP + 1.67336e-05 phosphatidylethanolamine dioctadecanoyl + 7.0028e-06 ACP + 0.025 DNA + 7.14286e-05 Cl- + 4.46429e-05 Fe2+ + 3.84615e-05 Zn2+ + 40 ATP + 1.60875e-05 Phosphatidylglycerol dioctadecanoyl + 4.23729e-05 Co2+ + 4.80769e-06 GTP + 3.77644e-06 NAD + 6.25e-05 Ca2+ + 8.16993e-06 GSH + 3.56125e-06 2-Demethylmenaquinone 8 + 0.000104167 Mg + 1.66889e-05 Diisoheptadecanoylphosphatidylglycerol + 6.26566e-06 S-Adenosyl-L-methionine + 3.27225e-06 CoA + 3.15338e-05 Peptidoglycan polymer (n subunits) + 2.77778e-05 Putrescine + 4.54545e-05 Mn2+ + 6.64894e-06 Riboflavin + 1.73853e-05 Diisoheptadecanoylphosphatidylethanolamine + 6.76407e-05 Bactoprenyl diphosphate + 0.05 mRNA + 3.37382e-06 NADP + 1.01626e-05 Pyridoxal phosphate → Biomass + 3.15338e-05 Peptidoglycan polymer (n-1 subunits) + 40 ADP + 7.0028e-06 apo-ACP + 40 Phosphate + 40 H+  (cytosol)

33. Biomass (bio00029)
   0.209702 DL-Serine_C3H7NO3 + 0.0142006 Dianteisoheptadecanoylphosphatidylglycerol + 0.149341 2-Amino-4-(methylthio)butyric acid + 0.0290879 Peptidoglycan polymer (n subunits) + 0.00556904 2-Demethylmenaquinone 8 + 0.134251 DL-Tyrosine_C9H11NO3 + 0.215426 L-Proline + 0.00556904 Cu2+ + 0.0142006 Diisoheptadecanoylphosphatidylglycerol + 0.00556904 CoA + 0.256013 L-Glutamine + 0.282551 L-Isoleucine + 0.00556904 Zn2+ + 0.00556904 Riboflavin + 0.140267 UTP + 0.0111932 dCTP + 34.7965 H2O + 0.012301 TTP + 0.00556904 Calomide + 0.00556904 S-Adenosyl-L-methionine + Protein biosynthesis + 0.0290879 Bactoprenyl diphosphate + DNA replication + 0.129877 CTP + 0.0142006 Isoheptadecanoylcardiolipin (B. subtilis) + 0.234679 L-Aspartate + 0.00556904 NADP + 0.00556904 FAD + 0.234679 L-Asparagine + 0.0111932 dGTP + 0.438657 L-Leucine + 0.246647 L-Threonine + 0.500058 L-Alanine + 0.00556904 fe3 + 0.00556904 Ca2+ + 0.00556904 Pyridoxal phosphate + 0.00556904 Menaquinone 8 + 0.256013 DL-Glutaminic acid + 0.0142006 Stearoylcardiolipin (B. subtilis) + 0.00556904 Spermidine + 40.1701 ATP + 0.288275 L-Arginine + 0.0889802 L-Cysteine + 0.0142006 Anteisoheptadecanoylcardiolipin (B. subtilis) + 0.00556904 NAD + 0.333546 L-Lysine + 0.0142006 Phosphatidylglycerol dioctadecanoyl + 0.00556904 Mn2+ + 0.411598 L-Valine + 0.00556904 Sulfate + 0.00556904 Co2+ + 0.00556904 ACP + 0.00556904 Mg + 0.00556904 K+ + 0.00556904 Cl- + 0.180562 L-Phenylalanine + RNA transcription + 0.0290879 core oligosaccharide lipid A + 0.00556904 Fe2+ + 0.209101 GTP + 0.012301 dATP + 0.0551573 alpha-Amino-beta-(3-indolyl)-propionic acid + 0.0926226 L-Histidine + 0.595803 Glycine → 0.0290879 Peptidoglycan polymer (n-1 subunits) + 0.00556904 Dimethylbenzimidazole + 0.00556904 apo-ACP + 0.00556904 Cobinamide + 39.9944 Phosphate + 40 H+ + 40 ADP + Biomass + 0.602394 PPi  (cytosol)

34. Biomass (bio00032)
   0.0144739 Tetrahydrofolate + 0.00185936 Stearoyllipoteichoic acid (n=24), linked, glucose substituted + 0.0144739 5-Methyltetrahydrofolate + 0.00185936 Bactoprenyl diphosphate + 0.314298 L-Isoleucine + 0.00185936 Peptidoglycan polymer (n subunits) + 0.129053 DL-Tyrosine_C9H11NO3 + 0.0144739 NAD + 0.0144739 Cu2+ + 0.0144739 CoA + 0.00185936 glycerol teichoic acid (n=45), linked, glucose substituted + 0.13191 2-Amino-4-(methylthio)butyric acid + 0.00185936 Isoheptadecanoyllipoteichoic acid (n=24), linked, N-acetyl-D-glucosamine + 0.0144739 Zn2+ + 0.0144739 Riboflavin + 0.0436068 UTP + 0.00770141 dCTP + 0.0120047 TTP + 0.251915 DL-Serine_C3H7NO3 + RNA transcription + 0.0144739 S-Adenosyl-L-methionine + 0.00185936 Stearoyllipoteichoic acid (n=24), linked, unsubstituted + Protein biosynthesis + DNA replication + 0.00185936 Stearoyllipoteichoic acid (n=24), linked, N-acetyl-D-glucosamine + 0.0114521 Diisoheptadecanoylphosphatidylglycerol + 0.0403616 CTP + 0.00185936 Stearoyllipoteichoic acid (n=24), linked, D-alanine substituted + 0.0114521 Isoheptadecanoylcardiolipin (B. subtilis) + 0.0114521 Phosphatidylglycerol dioctadecanoyl + 0.0144739 GSH + 0.172388 L-Aspartate + 0.0144739 NADP + 0.0144739 FAD + 0.172388 L-Asparagine + 0.00185936 Isoheptadecanoyllipoteichoic acid (n=24), linked, D-alanine substituted + 0.00770141 dGTP + 0.00185936 Isoheptadecanoyllipoteichoic acid (n=24), linked, unsubstituted + 0.0144739 Putrescine + 0.00185936 Anteisoheptadecanoyllipoteichoic acid (n=24), linked, glucose substituted + 0.00185936 Isoheptadecanoyllipoteichoic acid (n=24), linked, glucose substituted + 0.217152 L-Threonine + 0.310965 L-Alanine + 0.0144739 fe3 + 0.0144739 Ca2+ + 0.0144739 Pyridoxal phosphate + 0.303346 DL-Glutaminic acid + 0.00185936 tcam + 0.0114521 Anteisoheptadecanoylcardiolipin (B. subtilis) + 0.224771 L-Arginine + 0.00185936 Anteisoheptadecanoyllipoteichoic acid (n=24), linked, unsubstituted + 0.0661932 L-Cysteine + 0.0144739 Spermidine + 0.18715 L-Proline + 0.0144739 Co2+ + 0.376206 L-Lysine + 40.0531 ATP + 0.20477 L-Phenylalanine + 0.0144739 Mn2+ + 0.0114521 Dianteisoheptadecanoylphosphatidylglycerol + 0.0144739 10-Formyltetrahydrofolate + 0.357634 L-Valine + 0.0114521 Stearoylcardiolipin (B. subtilis) + 0.0144739 K+ + 0.0144739 ACP + 0.00185936 Anteisoheptadecanoyllipoteichoic acid (n=24), linked, N-acetyl-D-glucosamine + 0.095242 L-Histidine + 0.0144739 Mg + 0.0144739 Cl- + 0.303346 L-Glutamine + 0.403826 L-Leucine + 0.00185936 Anteisoheptadecanoyllipoteichoic acid (n=24), linked, D-alanine substituted + 0.0144739 Fe2+ + 0.0144739 Sulfate + 0.0655116 GTP + 0.0120047 dATP + 0.00185936 glycerol teichoic acid (n=45), linked, unsubstituted + 0.0633359 alpha-Amino-beta-(3-indolyl)-propionic acid + 35.2379 H2O + 0.00185936 glycerol teichoic acid (n=45), linked, D-ala substituted + 0.475734 Glycine → 0.00743743 Peptidoglycan polymer (n-1 subunits) + 0.0144739 apo-ACP + 39.9855 Phosphate + Biomass + 40 H+ + 40 ADP + 0.16341 PPi  (cytosol)

35. Biomass (bio00034)
   0.00466173 Mg + 0.00466173 Tetrahydrofolate + 0.00466173 5-Methyltetrahydrofolate + 0.209702 DL-Serine_C3H7NO3 + 0.0290879 Bactoprenyl diphosphate + 0.00466173 Cl- + 0.149341 2-Amino-4-(methylthio)butyric acid + 0.0290879 Peptidoglycan polymer (n subunits) + 0.134251 DL-Tyrosine_C9H11NO3 + 0.00466173 NAD + 0.282551 L-Isoleucine + 0.438657 L-Leucine + 0.00466173 Zn2+ + 0.00466173 Riboflavin + 0.140267 UTP + 0.00717806 dCTP + 0.0163191 TTP + 0.00466173 S-Adenosyl-L-methionine + Protein biosynthesis + 0.00466173 fe3 + DNA replication + 0.0290879 core oligosaccharide lipid A + 0.129877 CTP + 0.020852 Dianteisoheptadecanoylphosphatidylglycerol + 0.00466173 Heme + 0.234679 L-Aspartate + 0.234679 L-Asparagine + 0.00466173 TPP + 0.00466173 FAD + 0.500058 L-Alanine + 0.00466173 Ubiquinone-8 + 0.215426 L-Proline + 0.00466173 Ca2+ + 0.020852 Dianteisoheptadecanoylphosphatidylethanolamine + 0.00466173 Pyridoxal phosphate + 0.00717806 dGTP + 0.00466173 Spermidine + 40.1701 ATP + 0.288275 L-Arginine + 0.0551573 alpha-Amino-beta-(3-indolyl)-propionic acid + 0.020852 Diisoheptadecanoylphosphatidylethanolamine + 0.00466173 Putrescine + 0.333546 L-Lysine + 0.180562 L-Phenylalanine + 0.020852 Phosphatidylglycerol dioctadecanoyl + 0.00466173 Mn2+ + 0.00466173 10-Formyltetrahydrofolate + 0.411598 L-Valine + 0.00466173 Sulfate + 0.00466173 Co2+ + 0.00466173 ACP + 0.0926226 L-Histidine + 0.00466173 K+ + 0.020852 phosphatidylethanolamine dioctadecanoyl + 0.256013 L-Glutamine + RNA transcription + 0.020852 Diisoheptadecanoylphosphatidylglycerol + 0.00466173 Fe2+ + 0.00466173 NADP + 0.00466173 Cu2+ + 0.209101 GTP + 0.0163191 dATP + 0.256013 DL-Glutaminic acid + 0.0889802 L-Cysteine + 0.246647 L-Threonine + 0.595803 Glycine + 34.7965 H2O + 0.00466173 CoA → 0.00466173 apo-ACP + 0.0290879 Peptidoglycan polymer (n-1 subunits) + 39.9953 Phosphate + 40 H+ + 40 ADP + Biomass + 0.602388 PPi  (cytosol)

36. Biomass (bio00035)
   0.00471242 Tetrahydrofolate + 0.209702 DL-Serine_C3H7NO3 + 0.0290879 Bactoprenyl diphosphate + 0.282551 L-Isoleucine + 0.0290879 Peptidoglycan polymer (n subunits) + 0.134251 DL-Tyrosine_C9H11NO3 + 0.215426 L-Proline + 0.00471242 Cu2+ + 0.00471242 CoA + 0.180562 L-Phenylalanine + 0.149341 2-Amino-4-(methylthio)butyric acid + 0.00471242 Zn2+ + 0.00471242 5-Methyltetrahydrofolate + 0.00471242 Riboflavin + 0.0101737 dCTP + 0.0133213 TTP + 0.00471242 S-Adenosyl-L-methionine + Protein biosynthesis + DNA replication + 0.0290879 core oligosaccharide lipid A + 0.140267 UTP + 0.129877 CTP + 0.0408791 Dianteisoheptadecanoylphosphatidylglycerol + 0.0408791 Phosphatidylglycerol dioctadecanoyl + 0.00471242 Heme + 0.234679 L-Aspartate + 0.00471242 FAD + 0.0101737 dGTP + 0.00471242 TPP + 0.438657 L-Leucine + 0.246647 L-Threonine + 0.500058 L-Alanine + 0.00471242 Ubiquinone-8 + 0.234679 L-Asparagine + 0.00471242 fe3 + 0.00471242 Ca2+ + 0.00471242 Pyridoxal phosphate + 0.256013 DL-Glutaminic acid + 0.00471242 Spermidine + 0.288275 L-Arginine + 0.0889802 L-Cysteine + 0.00471242 NAD + 0.333546 L-Lysine + 40.1701 ATP + 0.00471242 Mn2+ + 0.00471242 10-Formyltetrahydrofolate + 0.411598 L-Valine + 0.00471242 Sulfate + 0.00471242 Co2+ + 0.00471242 ACP + 0.00471242 Mg + 0.00471242 K+ + 0.00471242 Cl- + 0.256013 L-Glutamine + RNA transcription + 0.0408791 Diisoheptadecanoylphosphatidylglycerol + 0.00471242 Fe2+ + 0.00471242 NADP + 0.209101 GTP + 0.0133213 dATP + 0.0551573 alpha-Amino-beta-(3-indolyl)-propionic acid + 0.0926226 L-Histidine + 0.595803 Glycine + 34.7965 H2O → 0.00471242 apo-ACP + 0.0290879 Peptidoglycan polymer (n-1 subunits) + 39.9953 Phosphate + 40 H+ + 40 ADP + Biomass + 0.602393 PPi  (cytosol)